Transport in an organism or community that the file does not name (part 9 of 14)
Subsystem of metannogen (qiqiguana/candor), a genome-scale metabolic model of an organism or community that the file does not name. It holds 2235 reactions.
The model file names no subsystems; reactions are grouped by the subsystem or pathway that their identifiers have in BiGG, VMH, KEGG or MetaCyc, so a group may be only a fragment of its pathway.

- Prostaglandin_D1 [outside the cell] + HCO3 [cytosol] + S glutathionyl 2 4 dinitrobenzene [cytosol] <=> Prostaglandin_D1 [cytosol] + HCO3 [outside the cell] + S glutathionyl 2 4 dinitrobenzene [outside the cell]. Prostaglandin_D1@ext + HCO3_@cyto + S_glutathionyl_2_4_dinitrobenzene@cyto <=> Prostaglandin_D1@cyto + HCO3_@ext + S_glutathionyl_2_4_dinitrobenzene@ext, no gene assigned.
- 5Z,13E 15S 9alpha,15 Dihydroxy 11 oxoprosta 5,13 dienoate [outside the cell] + HCO3 [cytosol] + S glutathionyl 2 4 dinitrobenzene [cytosol] <=> 5Z,13E 15S 9alpha,15 Dihydroxy 11 oxoprosta 5,13 dienoate [cytosol] + HCO3 [outside the cell] + S glutathionyl 2 4 dinitrobenzene [outside the cell]. _5Z,13E___15S__9alpha,15_Dihydroxy_11_oxoprosta_5,13_dienoate@ext + HCO3_@cyto + S_glutathionyl_2_4_dinitrobenzene@cyto <=> _5Z,13E___15S__9alpha,15_Dihydroxy_11_oxoprosta_5,13_dienoate@cyto + HCO3_@ext + S_glutathionyl_2_4_dinitrobenzene@ext, no gene assigned.
- Prostaglandin_D3 [outside the cell] + HCO3 [cytosol] + S glutathionyl 2 4 dinitrobenzene [cytosol] <=> Prostaglandin_D3 [cytosol] + HCO3 [outside the cell] + S glutathionyl 2 4 dinitrobenzene [outside the cell]. Prostaglandin_D3@ext + HCO3_@cyto + S_glutathionyl_2_4_dinitrobenzene@cyto <=> Prostaglandin_D3@cyto + HCO3_@ext + S_glutathionyl_2_4_dinitrobenzene@ext, no gene assigned.
- Alprostadil [outside the cell] + HCO3 [cytosol] + S glutathionyl 2 4 dinitrobenzene [cytosol] <=> Alprostadil [cytosol] + HCO3 [outside the cell] + S glutathionyl 2 4 dinitrobenzene [outside the cell]. Alprostadil@ext + HCO3_@cyto + S_glutathionyl_2_4_dinitrobenzene@cyto <=> Alprostadil@cyto + HCO3_@ext + S_glutathionyl_2_4_dinitrobenzene@ext, no gene assigned.
- Prostaglandin_E2 [outside the cell] + HCO3 [cytosol] + S glutathionyl 2 4 dinitrobenzene [cytosol] <=> Prostaglandin_E2 [cytosol] + HCO3 [outside the cell] + S glutathionyl 2 4 dinitrobenzene [outside the cell]. Prostaglandin_E2@ext + HCO3_@cyto + S_glutathionyl_2_4_dinitrobenzene@cyto <=> Prostaglandin_E2@cyto + HCO3_@ext + S_glutathionyl_2_4_dinitrobenzene@ext, no gene assigned.
- Prostaglandin_E3 [outside the cell] + HCO3 [cytosol] + S glutathionyl 2 4 dinitrobenzene [cytosol] <=> Prostaglandin_E3 [cytosol] + HCO3 [outside the cell] + S glutathionyl 2 4 dinitrobenzene [outside the cell]. Prostaglandin_E3@ext + HCO3_@cyto + S_glutathionyl_2_4_dinitrobenzene@cyto <=> Prostaglandin_E3@cyto + HCO3_@ext + S_glutathionyl_2_4_dinitrobenzene@ext, no gene assigned.
- Prostaglandin_F1alpha [outside the cell] + HCO3 [cytosol] + S glutathionyl 2 4 dinitrobenzene [cytosol] <=> Prostaglandin_F1alpha [cytosol] + HCO3 [outside the cell] + S glutathionyl 2 4 dinitrobenzene [outside the cell]. Prostaglandin_F1alpha@ext + HCO3_@cyto + S_glutathionyl_2_4_dinitrobenzene@cyto <=> Prostaglandin_F1alpha@cyto + HCO3_@ext + S_glutathionyl_2_4_dinitrobenzene@ext, no gene assigned.
- Prostaglandin_F2alpha [outside the cell] + HCO3 [cytosol] + S glutathionyl 2 4 dinitrobenzene [cytosol] <=> Prostaglandin_F2alpha [cytosol] + HCO3 [outside the cell] + S glutathionyl 2 4 dinitrobenzene [outside the cell]. Prostaglandin_F2alpha@ext + HCO3_@cyto + S_glutathionyl_2_4_dinitrobenzene@cyto <=> Prostaglandin_F2alpha@cyto + HCO3_@ext + S_glutathionyl_2_4_dinitrobenzene@ext, no gene assigned.
- Prostaglandin_F2beta [outside the cell] + HCO3 [cytosol] + S glutathionyl 2 4 dinitrobenzene [cytosol] <=> Prostaglandin_F2beta [cytosol] + HCO3 [outside the cell] + S glutathionyl 2 4 dinitrobenzene [outside the cell]. Prostaglandin_F2beta@ext + HCO3_@cyto + S_glutathionyl_2_4_dinitrobenzene@cyto <=> Prostaglandin_F2beta@cyto + HCO3_@ext + S_glutathionyl_2_4_dinitrobenzene@ext, no gene assigned.
- Prostaglandin_G2 [outside the cell] + HCO3 [cytosol] + S glutathionyl 2 4 dinitrobenzene [cytosol] <=> Prostaglandin_G2 [cytosol] + HCO3 [outside the cell] + S glutathionyl 2 4 dinitrobenzene [outside the cell]. Prostaglandin_G2@ext + HCO3_@cyto + S_glutathionyl_2_4_dinitrobenzene@cyto <=> Prostaglandin_G2@cyto + HCO3_@ext + S_glutathionyl_2_4_dinitrobenzene@ext, no gene assigned.
- Prostaglandin_H2 [outside the cell] + HCO3 [cytosol] + S glutathionyl 2 4 dinitrobenzene [cytosol] <=> Prostaglandin_H2 [cytosol] + HCO3 [outside the cell] + S glutathionyl 2 4 dinitrobenzene [outside the cell]. Prostaglandin_H2@ext + HCO3_@cyto + S_glutathionyl_2_4_dinitrobenzene@cyto <=> Prostaglandin_H2@cyto + HCO3_@ext + S_glutathionyl_2_4_dinitrobenzene@ext, no gene assigned.
- Prostaglandin_I2 [outside the cell] + HCO3 [cytosol] + S glutathionyl 2 4 dinitrobenzene [cytosol] <=> Prostaglandin_I2 [cytosol] + HCO3 [outside the cell] + S glutathionyl 2 4 dinitrobenzene [outside the cell]. Prostaglandin_I2@ext + HCO3_@cyto + S_glutathionyl_2_4_dinitrobenzene@cyto <=> Prostaglandin_I2@cyto + HCO3_@ext + S_glutathionyl_2_4_dinitrobenzene@ext, no gene assigned.
- sulfochenodeoxycholate [outside the cell] + HCO3 [cytosol] + S glutathionyl 2 4 dinitrobenzene [cytosol] <=> sulfochenodeoxycholate [cytosol] + HCO3 [outside the cell] + S glutathionyl 2 4 dinitrobenzene [outside the cell]. sulfochenodeoxycholate@ext + HCO3_@cyto + S_glutathionyl_2_4_dinitrobenzene@cyto <=> sulfochenodeoxycholate@cyto + HCO3_@ext + S_glutathionyl_2_4_dinitrobenzene@ext, no gene assigned.
- 13E 15S 15 Hydroxy 9 oxoprosta 10,13 dienoate [outside the cell] + HCO3 [cytosol] + S glutathionyl ethacrynic acid [cytosol] <=> 13E 15S 15 Hydroxy 9 oxoprosta 10,13 dienoate [cytosol] + HCO3 [outside the cell] + S glutathionyl ethacrynic acid [outside the cell]. _13E___15S__15_Hydroxy_9_oxoprosta_10,13_dienoate@ext + HCO3_@cyto + S_glutathionyl_ethacrynic_acid@cyto <=> _13E___15S__15_Hydroxy_9_oxoprosta_10,13_dienoate@cyto + HCO3_@ext + S_glutathionyl_ethacrynic_acid@ext, no gene assigned.
- Prostaglandin_A2 [outside the cell] + HCO3 [cytosol] + S glutathionyl ethacrynic acid [cytosol] <=> Prostaglandin_A2 [cytosol] + HCO3 [outside the cell] + S glutathionyl ethacrynic acid [outside the cell]. Prostaglandin_A2@ext + HCO3_@cyto + S_glutathionyl_ethacrynic_acid@cyto <=> Prostaglandin_A2@cyto + HCO3_@ext + S_glutathionyl_ethacrynic_acid@ext, no gene assigned.
- Prostaglandin_B1 [outside the cell] + HCO3 [cytosol] + S glutathionyl ethacrynic acid [cytosol] <=> Prostaglandin_B1 [cytosol] + HCO3 [outside the cell] + S glutathionyl ethacrynic acid [outside the cell]. Prostaglandin_B1@ext + HCO3_@cyto + S_glutathionyl_ethacrynic_acid@cyto <=> Prostaglandin_B1@cyto + HCO3_@ext + S_glutathionyl_ethacrynic_acid@ext, no gene assigned.
- Prostaglandin_B2 [outside the cell] + HCO3 [cytosol] + S glutathionyl ethacrynic acid [cytosol] <=> Prostaglandin_B2 [cytosol] + HCO3 [outside the cell] + S glutathionyl ethacrynic acid [outside the cell]. Prostaglandin_B2@ext + HCO3_@cyto + S_glutathionyl_ethacrynic_acid@cyto <=> Prostaglandin_B2@cyto + HCO3_@ext + S_glutathionyl_ethacrynic_acid@ext, no gene assigned.
- 13E 15S 15 Hydroxy 9 oxoprosta 11,13 dienoate [outside the cell] + HCO3 [cytosol] + S glutathionyl ethacrynic acid [cytosol] <=> 13E 15S 15 Hydroxy 9 oxoprosta 11,13 dienoate [cytosol] + HCO3 [outside the cell] + S glutathionyl ethacrynic acid [outside the cell]. _13E___15S__15_Hydroxy_9_oxoprosta_11,13_dienoate@ext + HCO3_@cyto + S_glutathionyl_ethacrynic_acid@cyto <=> _13E___15S__15_Hydroxy_9_oxoprosta_11,13_dienoate@cyto + HCO3_@ext + S_glutathionyl_ethacrynic_acid@ext, no gene assigned.
- Prostaglandin_C2 [outside the cell] + HCO3 [cytosol] + S glutathionyl ethacrynic acid [cytosol] <=> Prostaglandin_C2 [cytosol] + HCO3 [outside the cell] + S glutathionyl ethacrynic acid [outside the cell]. Prostaglandin_C2@ext + HCO3_@cyto + S_glutathionyl_ethacrynic_acid@cyto <=> Prostaglandin_C2@cyto + HCO3_@ext + S_glutathionyl_ethacrynic_acid@ext, no gene assigned.
- Prostaglandin_D1 [outside the cell] + HCO3 [cytosol] + S glutathionyl ethacrynic acid [cytosol] <=> Prostaglandin_D1 [cytosol] + HCO3 [outside the cell] + S glutathionyl ethacrynic acid [outside the cell]. Prostaglandin_D1@ext + HCO3_@cyto + S_glutathionyl_ethacrynic_acid@cyto <=> Prostaglandin_D1@cyto + HCO3_@ext + S_glutathionyl_ethacrynic_acid@ext, no gene assigned.
- 5Z,13E 15S 9alpha,15 Dihydroxy 11 oxoprosta 5,13 dienoate [outside the cell] + HCO3 [cytosol] + S glutathionyl ethacrynic acid [cytosol] <=> 5Z,13E 15S 9alpha,15 Dihydroxy 11 oxoprosta 5,13 dienoate [cytosol] + HCO3 [outside the cell] + S glutathionyl ethacrynic acid [outside the cell]. _5Z,13E___15S__9alpha,15_Dihydroxy_11_oxoprosta_5,13_dienoate@ext + HCO3_@cyto + S_glutathionyl_ethacrynic_acid@cyto <=> _5Z,13E___15S__9alpha,15_Dihydroxy_11_oxoprosta_5,13_dienoate@cyto + HCO3_@ext + S_glutathionyl_ethacrynic_acid@ext, no gene assigned.
- Prostaglandin_D3 [outside the cell] + HCO3 [cytosol] + S glutathionyl ethacrynic acid [cytosol] <=> Prostaglandin_D3 [cytosol] + HCO3 [outside the cell] + S glutathionyl ethacrynic acid [outside the cell]. Prostaglandin_D3@ext + HCO3_@cyto + S_glutathionyl_ethacrynic_acid@cyto <=> Prostaglandin_D3@cyto + HCO3_@ext + S_glutathionyl_ethacrynic_acid@ext, no gene assigned.
- Alprostadil [outside the cell] + HCO3 [cytosol] + S glutathionyl ethacrynic acid [cytosol] <=> Alprostadil [cytosol] + HCO3 [outside the cell] + S glutathionyl ethacrynic acid [outside the cell]. Alprostadil@ext + HCO3_@cyto + S_glutathionyl_ethacrynic_acid@cyto <=> Alprostadil@cyto + HCO3_@ext + S_glutathionyl_ethacrynic_acid@ext, no gene assigned.
- Prostaglandin_E2 [outside the cell] + HCO3 [cytosol] + S glutathionyl ethacrynic acid [cytosol] <=> Prostaglandin_E2 [cytosol] + HCO3 [outside the cell] + S glutathionyl ethacrynic acid [outside the cell]. Prostaglandin_E2@ext + HCO3_@cyto + S_glutathionyl_ethacrynic_acid@cyto <=> Prostaglandin_E2@cyto + HCO3_@ext + S_glutathionyl_ethacrynic_acid@ext, no gene assigned.
- Prostaglandin_E3 [outside the cell] + HCO3 [cytosol] + S glutathionyl ethacrynic acid [cytosol] <=> Prostaglandin_E3 [cytosol] + HCO3 [outside the cell] + S glutathionyl ethacrynic acid [outside the cell]. Prostaglandin_E3@ext + HCO3_@cyto + S_glutathionyl_ethacrynic_acid@cyto <=> Prostaglandin_E3@cyto + HCO3_@ext + S_glutathionyl_ethacrynic_acid@ext, no gene assigned.
- Prostaglandin_F1alpha [outside the cell] + HCO3 [cytosol] + S glutathionyl ethacrynic acid [cytosol] <=> Prostaglandin_F1alpha [cytosol] + HCO3 [outside the cell] + S glutathionyl ethacrynic acid [outside the cell]. Prostaglandin_F1alpha@ext + HCO3_@cyto + S_glutathionyl_ethacrynic_acid@cyto <=> Prostaglandin_F1alpha@cyto + HCO3_@ext + S_glutathionyl_ethacrynic_acid@ext, no gene assigned.
- Prostaglandin_F2alpha [outside the cell] + HCO3 [cytosol] + S glutathionyl ethacrynic acid [cytosol] <=> Prostaglandin_F2alpha [cytosol] + HCO3 [outside the cell] + S glutathionyl ethacrynic acid [outside the cell]. Prostaglandin_F2alpha@ext + HCO3_@cyto + S_glutathionyl_ethacrynic_acid@cyto <=> Prostaglandin_F2alpha@cyto + HCO3_@ext + S_glutathionyl_ethacrynic_acid@ext, no gene assigned.
- Prostaglandin_F2beta [outside the cell] + HCO3 [cytosol] + S glutathionyl ethacrynic acid [cytosol] <=> Prostaglandin_F2beta [cytosol] + HCO3 [outside the cell] + S glutathionyl ethacrynic acid [outside the cell]. Prostaglandin_F2beta@ext + HCO3_@cyto + S_glutathionyl_ethacrynic_acid@cyto <=> Prostaglandin_F2beta@cyto + HCO3_@ext + S_glutathionyl_ethacrynic_acid@ext, no gene assigned.
- Prostaglandin_G2 [outside the cell] + HCO3 [cytosol] + S glutathionyl ethacrynic acid [cytosol] <=> Prostaglandin_G2 [cytosol] + HCO3 [outside the cell] + S glutathionyl ethacrynic acid [outside the cell]. Prostaglandin_G2@ext + HCO3_@cyto + S_glutathionyl_ethacrynic_acid@cyto <=> Prostaglandin_G2@cyto + HCO3_@ext + S_glutathionyl_ethacrynic_acid@ext, no gene assigned.
- Prostaglandin_H2 [outside the cell] + HCO3 [cytosol] + S glutathionyl ethacrynic acid [cytosol] <=> Prostaglandin_H2 [cytosol] + HCO3 [outside the cell] + S glutathionyl ethacrynic acid [outside the cell]. Prostaglandin_H2@ext + HCO3_@cyto + S_glutathionyl_ethacrynic_acid@cyto <=> Prostaglandin_H2@cyto + HCO3_@ext + S_glutathionyl_ethacrynic_acid@ext, no gene assigned.
- Prostaglandin_I2 [outside the cell] + HCO3 [cytosol] + S glutathionyl ethacrynic acid [cytosol] <=> Prostaglandin_I2 [cytosol] + HCO3 [outside the cell] + S glutathionyl ethacrynic acid [outside the cell]. Prostaglandin_I2@ext + HCO3_@cyto + S_glutathionyl_ethacrynic_acid@cyto <=> Prostaglandin_I2@cyto + HCO3_@ext + S_glutathionyl_ethacrynic_acid@ext, no gene assigned.
- sulfochenodeoxycholate [outside the cell] + HCO3 [cytosol] + S glutathionyl ethacrynic acid [cytosol] <=> sulfochenodeoxycholate [cytosol] + HCO3 [outside the cell] + S glutathionyl ethacrynic acid [outside the cell]. sulfochenodeoxycholate@ext + HCO3_@cyto + S_glutathionyl_ethacrynic_acid@cyto <=> sulfochenodeoxycholate@cyto + HCO3_@ext + S_glutathionyl_ethacrynic_acid@ext, no gene assigned.
- HCO3 [outside the cell] + 2 Sodium [outside the cell] <=> HCO3 [cytosol] + 2 Sodium [cytosol]. HCO3_@ext + 2 Sodium@ext <=> HCO3_@cyto + 2 Sodium@cyto, no gene assigned.
- S glutathionyl ethacrynic acid [cytosol] + ATP [cytosol] + H2O [cytosol] <=> S glutathionyl ethacrynic acid [outside the cell] + ADP [cytosol] + Orthophosphate [cytosol]. S_glutathionyl_ethacrynic_acid@cyto + ATP@cyto + H2O@cyto <=> S_glutathionyl_ethacrynic_acid@ext + ADP@cyto + Orthophosphate@cyto, no gene assigned.
- sulfochenodeoxycholate [outside the cell] + 2 Sodium [outside the cell] <=> sulfochenodeoxycholate [cytosol] + 2 Sodium [cytosol]. sulfochenodeoxycholate@ext + 2 Sodium@ext <=> sulfochenodeoxycholate@cyto + 2 Sodium@cyto, no gene assigned.
- Prostaglandin_I2 [outside the cell] <=> Prostaglandin_I2 [cytosol]. Prostaglandin_I2@ext <=> Prostaglandin_I2@cyto, no gene assigned.
- Prostaglandin_H2 [outside the cell] <=> Prostaglandin_H2 [cytosol]. Prostaglandin_H2@ext <=> Prostaglandin_H2@cyto, no gene assigned.
- Prostaglandin_G2 [outside the cell] <=> Prostaglandin_G2 [cytosol]. Prostaglandin_G2@ext <=> Prostaglandin_G2@cyto, no gene assigned.
- Prostaglandin_F2beta [outside the cell] <=> Prostaglandin_F2beta [cytosol]. Prostaglandin_F2beta@ext <=> Prostaglandin_F2beta@cyto, no gene assigned.
- Prostaglandin_F2alpha [outside the cell] <=> Prostaglandin_F2alpha [cytosol]. Prostaglandin_F2alpha@ext <=> Prostaglandin_F2alpha@cyto, no gene assigned.
- Prostaglandin_F1alpha [outside the cell] <=> Prostaglandin_F1alpha [cytosol]. Prostaglandin_F1alpha@ext <=> Prostaglandin_F1alpha@cyto, no gene assigned.
- Prostaglandin_E3 [outside the cell] <=> Prostaglandin_E3 [cytosol]. Prostaglandin_E3@ext <=> Prostaglandin_E3@cyto, no gene assigned.
- Prostaglandin_E2 [outside the cell] <=> Prostaglandin_E2 [cytosol]. Prostaglandin_E2@ext <=> Prostaglandin_E2@cyto, no gene assigned.
- Alprostadil [outside the cell] <=> Alprostadil [cytosol]. Alprostadil@ext <=> Alprostadil@cyto, no gene assigned.
- Prostaglandin_D3 [outside the cell] <=> Prostaglandin_D3 [cytosol]. Prostaglandin_D3@ext <=> Prostaglandin_D3@cyto, no gene assigned.
- 5Z,13E 15S 9alpha,15 Dihydroxy 11 oxoprosta 5,13 dienoate [outside the cell] <=> 5Z,13E 15S 9alpha,15 Dihydroxy 11 oxoprosta 5,13 dienoate [cytosol]. _5Z,13E___15S__9alpha,15_Dihydroxy_11_oxoprosta_5,13_dienoate@ext <=> _5Z,13E___15S__9alpha,15_Dihydroxy_11_oxoprosta_5,13_dienoate@cyto, no gene assigned.
- Prostaglandin_D1 [outside the cell] <=> Prostaglandin_D1 [cytosol]. Prostaglandin_D1@ext <=> Prostaglandin_D1@cyto, no gene assigned.
- Prostaglandin_C2 [outside the cell] <=> Prostaglandin_C2 [cytosol]. Prostaglandin_C2@ext <=> Prostaglandin_C2@cyto, no gene assigned.
- 13E 15S 15 Hydroxy 9 oxoprosta 11,13 dienoate [outside the cell] <=> 13E 15S 15 Hydroxy 9 oxoprosta 11,13 dienoate [cytosol]. _13E___15S__15_Hydroxy_9_oxoprosta_11,13_dienoate@ext <=> _13E___15S__15_Hydroxy_9_oxoprosta_11,13_dienoate@cyto, no gene assigned.
- Prostaglandin_B2 [outside the cell] <=> Prostaglandin_B2 [cytosol]. Prostaglandin_B2@ext <=> Prostaglandin_B2@cyto, no gene assigned.
- Prostaglandin_B1 [outside the cell] <=> Prostaglandin_B1 [cytosol]. Prostaglandin_B1@ext <=> Prostaglandin_B1@cyto, no gene assigned.
- Prostaglandin_A2 [outside the cell] <=> Prostaglandin_A2 [cytosol]. Prostaglandin_A2@ext <=> Prostaglandin_A2@cyto, no gene assigned.
- 13E 15S 15 Hydroxy 9 oxoprosta 10,13 dienoate [outside the cell] <=> 13E 15S 15 Hydroxy 9 oxoprosta 10,13 dienoate [cytosol]. _13E___15S__15_Hydroxy_9_oxoprosta_10,13_dienoate@ext <=> _13E___15S__15_Hydroxy_9_oxoprosta_10,13_dienoate@cyto, no gene assigned.
- S glutathionyl 2 4 dinitrobenzene [cytosol] + ATP [cytosol] + H2O [cytosol] <=> S glutathionyl 2 4 dinitrobenzene [outside the cell] + ADP [cytosol] + Orthophosphate [cytosol]. S_glutathionyl_2_4_dinitrobenzene@cyto + ATP@cyto + H2O@cyto <=> S_glutathionyl_2_4_dinitrobenzene@ext + ADP@cyto + Orthophosphate@cyto, no gene assigned.
- glutathionyl_leuc4 [cytosol] + ATP [cytosol] + H2O [cytosol] <=> glutathionyl_leuc4 [outside the cell] + ADP [cytosol] + Orthophosphate [cytosol]. glutathionyl_leuc4@cyto + ATP@cyto + H2O@cyto <=> glutathionyl_leuc4@ext + ADP@cyto + Orthophosphate@cyto, no gene assigned.
- L_Citrulline [outside the cell] + L_Tyrosine [cytosol] <=> L_Citrulline [cytosol] + L_Tyrosine [outside the cell]. L_Citrulline@ext + L_Tyrosine@cyto <=> L_Citrulline@cyto + L_Tyrosine@ext, no gene assigned.
- L_Tyrosine [outside the cell] <=> L_Tyrosine [cytosol]. L_Tyrosine@ext <=> L_Tyrosine@cyto, no gene assigned.
- L_Tyrosine [cytosol] => L_Tyrosine [mitochondrium]. L_Tyrosine@A __> L_Tyrosine@B, no gene assigned.
- L_Tyrosine [outside the cell] + L_Tyrosine [cytosol] + Sodium [outside the cell] <=> L_Tyrosine [cytosol] + L_Tyrosine [outside the cell] + Sodium [cytosol]. L_Tyrosine@ext + L_Tyrosine@cyto + Sodium@ext <=> L_Tyrosine@cyto + L_Tyrosine@ext + Sodium@cyto, no gene assigned.
- L_Tyrosine [outside the cell] + Sodium [outside the cell] <=> L_Tyrosine [cytosol] + Sodium [cytosol]. L_Tyrosine@A + Sodium@A <=> L_Tyrosine@B + Sodium@B, no gene assigned.
- L_Tyrosine [outside the cell] + L_Cysteine [cytosol] <=> L_Tyrosine [cytosol] + L_Cysteine [outside the cell]. L_Tyrosine@ext + L_Cysteine@cyto <=> L_Tyrosine@cyto + L_Cysteine@ext, no gene assigned.
- L_Cysteine [outside the cell] + L_Tyrosine [cytosol] <=> L_Cysteine [cytosol] + L_Tyrosine [outside the cell]. L_Cysteine@ext + L_Tyrosine@cyto <=> L_Cysteine@cyto + L_Tyrosine@ext, no gene assigned.
- L_Tyrosine [outside the cell] + L_Cysteine [cytosol] <=> L_Tyrosine [cytosol] + L_Cysteine [outside the cell]. L_Tyrosine@ext + L_Cysteine@cyto <=> L_Tyrosine@cyto + L_Cysteine@ext, no gene assigned.
- L_Cysteine [outside the cell] + L_Tyrosine [cytosol] <=> L_Cysteine [cytosol] + L_Tyrosine [outside the cell]. L_Cysteine@ext + L_Tyrosine@cyto <=> L_Cysteine@cyto + L_Tyrosine@ext, no gene assigned.
- L_Tyrosine [outside the cell] + L_Cysteine [cytosol] + Sodium [outside the cell] <=> L_Tyrosine [cytosol] + L_Cysteine [outside the cell] + Sodium [cytosol]. L_Tyrosine@ext + L_Cysteine@cyto + Sodium@ext <=> L_Tyrosine@cyto + L_Cysteine@ext + Sodium@cyto, no gene assigned.
- L_Cysteine [outside the cell] + L_Tyrosine [cytosol] + Sodium [outside the cell] <=> L_Cysteine [cytosol] + L_Tyrosine [outside the cell] + Sodium [cytosol]. L_Cysteine@ext + L_Tyrosine@cyto + Sodium@ext <=> L_Cysteine@cyto + L_Tyrosine@ext + Sodium@cyto, no gene assigned.
- L_Tyrosine [outside the cell] + L_Leucine [cytosol] <=> L_Tyrosine [cytosol] + L_Leucine [outside the cell]. L_Tyrosine@ext + L_Leucine@cyto <=> L_Tyrosine@cyto + L_Leucine@ext, no gene assigned.
- L_Leucine [outside the cell] + L_Tyrosine [cytosol] <=> L_Leucine [cytosol] + L_Tyrosine [outside the cell]. L_Leucine@ext + L_Tyrosine@cyto <=> L_Leucine@cyto + L_Tyrosine@ext, no gene assigned.
- L_Tyrosine [outside the cell] + L_Leucine [cytosol] <=> L_Tyrosine [cytosol] + L_Leucine [outside the cell]. L_Tyrosine@ext + L_Leucine@cyto <=> L_Tyrosine@cyto + L_Leucine@ext, no gene assigned.
- L_Tyrosine [outside the cell] + L_Leucine [cytosol] + Sodium [outside the cell] <=> L_Tyrosine [cytosol] + L_Leucine [outside the cell] + Sodium [cytosol]. L_Tyrosine@ext + L_Leucine@cyto + Sodium@ext <=> L_Tyrosine@cyto + L_Leucine@ext + Sodium@cyto, no gene assigned.
- L_Leucine [outside the cell] + L_Tyrosine [cytosol] + Sodium [outside the cell] <=> L_Leucine [cytosol] + L_Tyrosine [outside the cell] + Sodium [cytosol]. L_Leucine@ext + L_Tyrosine@cyto + Sodium@ext <=> L_Leucine@cyto + L_Tyrosine@ext + Sodium@cyto, no gene assigned.
- L_Histidine [outside the cell] + L_Tyrosine [cytosol] <=> L_Histidine [cytosol] + L_Tyrosine [outside the cell]. L_Histidine@ext + L_Tyrosine@cyto <=> L_Histidine@cyto + L_Tyrosine@ext, no gene assigned.
- L_Tyrosine [outside the cell] + Sodium [outside the cell] + L_Histidine [cytosol] <=> L_Tyrosine [cytosol] + Sodium [cytosol] + L_Histidine [outside the cell]. L_Tyrosine@ext + Sodium@ext + L_Histidine@cyto <=> L_Tyrosine@cyto + Sodium@cyto + L_Histidine@ext, no gene assigned.
- L_Tyrosine [outside the cell] + L_Proline [cytosol] <=> L_Tyrosine [cytosol] + L_Proline [outside the cell]. L_Tyrosine@ext + L_Proline@cyto <=> L_Tyrosine@cyto + L_Proline@ext, no gene assigned.
- L_Proline [outside the cell] + L_Tyrosine [cytosol] <=> L_Proline [cytosol] + L_Tyrosine [outside the cell]. L_Proline@ext + L_Tyrosine@cyto <=> L_Proline@cyto + L_Tyrosine@ext, no gene assigned.
- L_Tyrosine [outside the cell] + L_Proline [cytosol] <=> L_Tyrosine [cytosol] + L_Proline [outside the cell]. L_Tyrosine@ext + L_Proline@cyto <=> L_Tyrosine@cyto + L_Proline@ext, no gene assigned.
- L_Proline [outside the cell] + L_Tyrosine [cytosol] <=> L_Proline [cytosol] + L_Tyrosine [outside the cell]. L_Proline@ext + L_Tyrosine@cyto <=> L_Proline@cyto + L_Tyrosine@ext, no gene assigned.
- L_Tyrosine [outside the cell] + L_Proline [cytosol] + Sodium [outside the cell] <=> L_Tyrosine [cytosol] + L_Proline [outside the cell] + Sodium [cytosol]. L_Tyrosine@ext + L_Proline@cyto + Sodium@ext <=> L_Tyrosine@cyto + L_Proline@ext + Sodium@cyto, no gene assigned.
- L_Proline [outside the cell] + L_Tyrosine [cytosol] + Sodium [outside the cell] <=> L_Proline [cytosol] + L_Tyrosine [outside the cell] + Sodium [cytosol]. L_Proline@ext + L_Tyrosine@cyto + Sodium@ext <=> L_Proline@cyto + L_Tyrosine@ext + Sodium@cyto, no gene assigned.
- L_Tyrosine [outside the cell] + L_Asparagine [cytosol] <=> L_Tyrosine [cytosol] + L_Asparagine [outside the cell]. L_Tyrosine@ext + L_Asparagine@cyto <=> L_Tyrosine@cyto + L_Asparagine@ext, no gene assigned.
- L_Asparagine [outside the cell] + L_Tyrosine [cytosol] <=> L_Asparagine [cytosol] + L_Tyrosine [outside the cell]. L_Asparagine@ext + L_Tyrosine@cyto <=> L_Asparagine@cyto + L_Tyrosine@ext, no gene assigned.
- L_Tyrosine [outside the cell] + L_Asparagine [cytosol] <=> L_Tyrosine [cytosol] + L_Asparagine [outside the cell]. L_Tyrosine@ext + L_Asparagine@cyto <=> L_Tyrosine@cyto + L_Asparagine@ext, no gene assigned.
- L_Asparagine [outside the cell] + L_Tyrosine [cytosol] <=> L_Asparagine [cytosol] + L_Tyrosine [outside the cell]. L_Asparagine@ext + L_Tyrosine@cyto <=> L_Asparagine@cyto + L_Tyrosine@ext, no gene assigned.
- L_Tyrosine [outside the cell] + L_Asparagine [cytosol] + Sodium [outside the cell] <=> L_Tyrosine [cytosol] + L_Asparagine [outside the cell] + Sodium [cytosol]. L_Tyrosine@ext + L_Asparagine@cyto + Sodium@ext <=> L_Tyrosine@cyto + L_Asparagine@ext + Sodium@cyto, no gene assigned.
- L_Asparagine [outside the cell] + L_Tyrosine [cytosol] + Sodium [outside the cell] <=> L_Asparagine [cytosol] + L_Tyrosine [outside the cell] + Sodium [cytosol]. L_Asparagine@ext + L_Tyrosine@cyto + Sodium@ext <=> L_Asparagine@cyto + L_Tyrosine@ext + Sodium@cyto, no gene assigned.
- L_Valine [outside the cell] + L_Tyrosine [cytosol] <=> L_Valine [cytosol] + L_Tyrosine [outside the cell]. L_Valine@ext + L_Tyrosine@cyto <=> L_Valine@cyto + L_Tyrosine@ext, no gene assigned.
- L_Tyrosine [outside the cell] + L_Valine [cytosol] <=> L_Tyrosine [cytosol] + L_Valine [outside the cell]. L_Tyrosine@ext + L_Valine@cyto <=> L_Tyrosine@cyto + L_Valine@ext, no gene assigned.
- L_Valine [outside the cell] + L_Tyrosine [cytosol] <=> L_Valine [cytosol] + L_Tyrosine [outside the cell]. L_Valine@ext + L_Tyrosine@cyto <=> L_Valine@cyto + L_Tyrosine@ext, no gene assigned.
- L_Tyrosine [outside the cell] + L_Valine [cytosol] <=> L_Tyrosine [cytosol] + L_Valine [outside the cell]. L_Tyrosine@ext + L_Valine@cyto <=> L_Tyrosine@cyto + L_Valine@ext, no gene assigned.
- L_Tyrosine [outside the cell] + L_Valine [cytosol] + Sodium [outside the cell] <=> L_Tyrosine [cytosol] + L_Valine [outside the cell] + Sodium [cytosol]. L_Tyrosine@ext + L_Valine@cyto + Sodium@ext <=> L_Tyrosine@cyto + L_Valine@ext + Sodium@cyto, no gene assigned.
- L_Valine [outside the cell] + L_Tyrosine [cytosol] + Sodium [outside the cell] <=> L_Valine [cytosol] + L_Tyrosine [outside the cell] + Sodium [cytosol]. L_Valine@ext + L_Tyrosine@cyto + Sodium@ext <=> L_Valine@cyto + L_Tyrosine@ext + Sodium@cyto, no gene assigned.
- L_Tyrosine [outside the cell] + L_Threonine [cytosol] <=> L_Tyrosine [cytosol] + L_Threonine [outside the cell]. L_Tyrosine@ext + L_Threonine@cyto <=> L_Tyrosine@cyto + L_Threonine@ext, no gene assigned.
- L_Threonine [outside the cell] + L_Tyrosine [cytosol] <=> L_Threonine [cytosol] + L_Tyrosine [outside the cell]. L_Threonine@ext + L_Tyrosine@cyto <=> L_Threonine@cyto + L_Tyrosine@ext, no gene assigned.
- L_Tyrosine [outside the cell] + L_Threonine [cytosol] <=> L_Tyrosine [cytosol] + L_Threonine [outside the cell]. L_Tyrosine@ext + L_Threonine@cyto <=> L_Tyrosine@cyto + L_Threonine@ext, no gene assigned.
- L_Tyrosine [outside the cell] + L_Threonine [cytosol] + Sodium [outside the cell] <=> L_Tyrosine [cytosol] + L_Threonine [outside the cell] + Sodium [cytosol]. L_Tyrosine@ext + L_Threonine@cyto + Sodium@ext <=> L_Tyrosine@cyto + L_Threonine@ext + Sodium@cyto, no gene assigned.
- L_Threonine [outside the cell] + L_Tyrosine [cytosol] + Sodium [outside the cell] <=> L_Threonine [cytosol] + L_Tyrosine [outside the cell] + Sodium [cytosol]. L_Threonine@ext + L_Tyrosine@cyto + Sodium@ext <=> L_Threonine@cyto + L_Tyrosine@ext + Sodium@cyto, no gene assigned.
- L_Homoserine [outside the cell] + L_Tyrosine [cytosol] <=> L_Homoserine [cytosol] + L_Tyrosine [outside the cell]. L_Homoserine@ext + L_Tyrosine@cyto <=> L_Homoserine@cyto + L_Tyrosine@ext, no gene assigned.
- L_Tyrosine [outside the cell] + L_Homoserine [cytosol] <=> L_Tyrosine [cytosol] + L_Homoserine [outside the cell]. L_Tyrosine@ext + L_Homoserine@cyto <=> L_Tyrosine@cyto + L_Homoserine@ext, no gene assigned.
- L_Homoserine [outside the cell] + L_Tyrosine [cytosol] <=> L_Homoserine [cytosol] + L_Tyrosine [outside the cell]. L_Homoserine@ext + L_Tyrosine@cyto <=> L_Homoserine@cyto + L_Tyrosine@ext, no gene assigned.
- L_Tyrosine [outside the cell] + L_Homoserine [cytosol] + Sodium [outside the cell] <=> L_Tyrosine [cytosol] + L_Homoserine [outside the cell] + Sodium [cytosol]. L_Tyrosine@ext + L_Homoserine@cyto + Sodium@ext <=> L_Tyrosine@cyto + L_Homoserine@ext + Sodium@cyto, no gene assigned.
- L_Homoserine [outside the cell] + L_Tyrosine [cytosol] + Sodium [outside the cell] <=> L_Homoserine [cytosol] + L_Tyrosine [outside the cell] + Sodium [cytosol]. L_Homoserine@ext + L_Tyrosine@cyto + Sodium@ext <=> L_Homoserine@cyto + L_Tyrosine@ext + Sodium@cyto, no gene assigned.
- L_Tyrosine [outside the cell] + Sodium [outside the cell] + L_Citrulline [cytosol] <=> L_Tyrosine [cytosol] + Sodium [cytosol] + L_Citrulline [outside the cell]. L_Tyrosine@ext + Sodium@ext + L_Citrulline@cyto <=> L_Tyrosine@cyto + Sodium@cyto + L_Citrulline@ext, no gene assigned.
- L_Tyrosine [outside the cell] + L_Isoleucine [cytosol] <=> L_Tyrosine [cytosol] + L_Isoleucine [outside the cell]. L_Tyrosine@ext + L_Isoleucine@cyto <=> L_Tyrosine@cyto + L_Isoleucine@ext, no gene assigned.
- L_Isoleucine [outside the cell] + L_Tyrosine [cytosol] <=> L_Isoleucine [cytosol] + L_Tyrosine [outside the cell]. L_Isoleucine@ext + L_Tyrosine@cyto <=> L_Isoleucine@cyto + L_Tyrosine@ext, no gene assigned.
- L_Tyrosine [outside the cell] + L_Isoleucine [cytosol] <=> L_Tyrosine [cytosol] + L_Isoleucine [outside the cell]. L_Tyrosine@ext + L_Isoleucine@cyto <=> L_Tyrosine@cyto + L_Isoleucine@ext, no gene assigned.
- L_Tyrosine [outside the cell] + L_Isoleucine [cytosol] + Sodium [outside the cell] <=> L_Tyrosine [cytosol] + L_Isoleucine [outside the cell] + Sodium [cytosol]. L_Tyrosine@ext + L_Isoleucine@cyto + Sodium@ext <=> L_Tyrosine@cyto + L_Isoleucine@ext + Sodium@cyto, no gene assigned.
- L_Isoleucine [outside the cell] + L_Tyrosine [cytosol] + Sodium [outside the cell] <=> L_Isoleucine [cytosol] + L_Tyrosine [outside the cell] + Sodium [cytosol]. L_Isoleucine@ext + L_Tyrosine@cyto + Sodium@ext <=> L_Isoleucine@cyto + L_Tyrosine@ext + Sodium@cyto, no gene assigned.
- L_Isoleucine [outside the cell] + L_Cysteine [cytosol] <=> L_Isoleucine [cytosol] + L_Cysteine [outside the cell]. L_Isoleucine@ext + L_Cysteine@cyto <=> L_Isoleucine@cyto + L_Cysteine@ext, no gene assigned.
- L_Cysteine [outside the cell] <=> L_Cysteine [cytosol]. L_Cysteine@ext <=> L_Cysteine@cyto, no gene assigned.
- L_Cysteine [cytosol] => L_Cysteine [mitochondrium]. L_Cysteine@A __> L_Cysteine@B, no gene assigned.
- L_Cysteine [outside the cell] + L_Cysteine [cytosol] + Sodium [outside the cell] <=> L_Cysteine [cytosol] + L_Cysteine [outside the cell] + Sodium [cytosol]. L_Cysteine@ext + L_Cysteine@cyto + Sodium@ext <=> L_Cysteine@cyto + L_Cysteine@ext + Sodium@cyto, no gene assigned.
- L_Cysteine [outside the cell] + Sodium [outside the cell] <=> L_Cysteine [cytosol] + Sodium [cytosol]. L_Cysteine@ext + Sodium@ext <=> L_Cysteine@cyto + Sodium@cyto, no gene assigned.
- L_Leucine [outside the cell] + L_Cysteine [cytosol] <=> L_Leucine [cytosol] + L_Cysteine [outside the cell]. L_Leucine@ext + L_Cysteine@cyto <=> L_Leucine@cyto + L_Cysteine@ext, no gene assigned.
- L_Cysteine [outside the cell] + L_Leucine [cytosol] <=> L_Cysteine [cytosol] + L_Leucine [outside the cell]. L_Cysteine@ext + L_Leucine@cyto <=> L_Cysteine@cyto + L_Leucine@ext, no gene assigned.
- L_Leucine [outside the cell] + L_Cysteine [cytosol] <=> L_Leucine [cytosol] + L_Cysteine [outside the cell]. L_Leucine@ext + L_Cysteine@cyto <=> L_Leucine@cyto + L_Cysteine@ext, no gene assigned.
- L_Cysteine [outside the cell] + L_Leucine [cytosol] <=> L_Cysteine [cytosol] + L_Leucine [outside the cell]. L_Cysteine@ext + L_Leucine@cyto <=> L_Cysteine@cyto + L_Leucine@ext, no gene assigned.
- L_Cysteine [outside the cell] + L_Leucine [cytosol] + Sodium [outside the cell] <=> L_Cysteine [cytosol] + L_Leucine [outside the cell] + Sodium [cytosol]. L_Cysteine@ext + L_Leucine@cyto + Sodium@ext <=> L_Cysteine@cyto + L_Leucine@ext + Sodium@cyto, no gene assigned.
- L_Leucine [outside the cell] + L_Cysteine [cytosol] + Sodium [outside the cell] <=> L_Leucine [cytosol] + L_Cysteine [outside the cell] + Sodium [cytosol]. L_Leucine@ext + L_Cysteine@cyto + Sodium@ext <=> L_Leucine@cyto + L_Cysteine@ext + Sodium@cyto, no gene assigned.
- L_Histidine [outside the cell] + L_Cysteine [cytosol] <=> L_Histidine [cytosol] + L_Cysteine [outside the cell]. L_Histidine@ext + L_Cysteine@cyto <=> L_Histidine@cyto + L_Cysteine@ext, no gene assigned.
- L_Cysteine [outside the cell] + Sodium [outside the cell] + L_Histidine [cytosol] <=> L_Cysteine [cytosol] + Sodium [cytosol] + L_Histidine [outside the cell]. L_Cysteine@ext + Sodium@ext + L_Histidine@cyto <=> L_Cysteine@cyto + Sodium@cyto + L_Histidine@ext, no gene assigned.
- L_Proline [outside the cell] + L_Cysteine [cytosol] <=> L_Proline [cytosol] + L_Cysteine [outside the cell]. L_Proline@ext + L_Cysteine@cyto <=> L_Proline@cyto + L_Cysteine@ext, no gene assigned.
- L_Cysteine [outside the cell] + L_Proline [cytosol] <=> L_Cysteine [cytosol] + L_Proline [outside the cell]. L_Cysteine@ext + L_Proline@cyto <=> L_Cysteine@cyto + L_Proline@ext, no gene assigned.
- L_Proline [outside the cell] + L_Cysteine [cytosol] <=> L_Proline [cytosol] + L_Cysteine [outside the cell]. L_Proline@ext + L_Cysteine@cyto <=> L_Proline@cyto + L_Cysteine@ext, no gene assigned.
- L_Cysteine [outside the cell] + L_Proline [cytosol] <=> L_Cysteine [cytosol] + L_Proline [outside the cell]. L_Cysteine@ext + L_Proline@cyto <=> L_Cysteine@cyto + L_Proline@ext, no gene assigned.
- L_Cysteine [outside the cell] + L_Proline [cytosol] + Sodium [outside the cell] <=> L_Cysteine [cytosol] + L_Proline [outside the cell] + Sodium [cytosol]. L_Cysteine@ext + L_Proline@cyto + Sodium@ext <=> L_Cysteine@cyto + L_Proline@ext + Sodium@cyto, no gene assigned.
- L_Proline [outside the cell] + L_Cysteine [cytosol] + Sodium [outside the cell] <=> L_Proline [cytosol] + L_Cysteine [outside the cell] + Sodium [cytosol]. L_Proline@ext + L_Cysteine@cyto + Sodium@ext <=> L_Proline@cyto + L_Cysteine@ext + Sodium@cyto, no gene assigned.
- L_Cysteine [outside the cell] + L_Asparagine [cytosol] <=> L_Cysteine [cytosol] + L_Asparagine [outside the cell]. L_Cysteine@ext + L_Asparagine@cyto <=> L_Cysteine@cyto + L_Asparagine@ext, no gene assigned.
- L_Asparagine [outside the cell] + L_Cysteine [cytosol] <=> L_Asparagine [cytosol] + L_Cysteine [outside the cell]. L_Asparagine@ext + L_Cysteine@cyto <=> L_Asparagine@cyto + L_Cysteine@ext, no gene assigned.
- L_Cysteine [outside the cell] + L_Asparagine [cytosol] <=> L_Cysteine [cytosol] + L_Asparagine [outside the cell]. L_Cysteine@ext + L_Asparagine@cyto <=> L_Cysteine@cyto + L_Asparagine@ext, no gene assigned.
- L_Cysteine [outside the cell] + L_Asparagine [cytosol] + Sodium [outside the cell] <=> L_Cysteine [cytosol] + L_Asparagine [outside the cell] + Sodium [cytosol]. L_Cysteine@ext + L_Asparagine@cyto + Sodium@ext <=> L_Cysteine@cyto + L_Asparagine@ext + Sodium@cyto, no gene assigned.
- L_Asparagine [outside the cell] + L_Cysteine [cytosol] + Sodium [outside the cell] <=> L_Asparagine [cytosol] + L_Cysteine [outside the cell] + Sodium [cytosol]. L_Asparagine@ext + L_Cysteine@cyto + Sodium@ext <=> L_Asparagine@cyto + L_Cysteine@ext + Sodium@cyto, no gene assigned.
- L_Valine [outside the cell] + L_Cysteine [cytosol] <=> L_Valine [cytosol] + L_Cysteine [outside the cell]. L_Valine@ext + L_Cysteine@cyto <=> L_Valine@cyto + L_Cysteine@ext, no gene assigned.
- L_Cysteine [outside the cell] + L_Valine [cytosol] <=> L_Cysteine [cytosol] + L_Valine [outside the cell]. L_Cysteine@ext + L_Valine@cyto <=> L_Cysteine@cyto + L_Valine@ext, no gene assigned.
- L_Valine [outside the cell] + L_Cysteine [cytosol] <=> L_Valine [cytosol] + L_Cysteine [outside the cell]. L_Valine@ext + L_Cysteine@cyto <=> L_Valine@cyto + L_Cysteine@ext, no gene assigned.
- L_Cysteine [outside the cell] + L_Valine [cytosol] <=> L_Cysteine [cytosol] + L_Valine [outside the cell]. L_Cysteine@ext + L_Valine@cyto <=> L_Cysteine@cyto + L_Valine@ext, no gene assigned.
- L_Cysteine [outside the cell] + L_Valine [cytosol] + Sodium [outside the cell] <=> L_Cysteine [cytosol] + L_Valine [outside the cell] + Sodium [cytosol]. L_Cysteine@ext + L_Valine@cyto + Sodium@ext <=> L_Cysteine@cyto + L_Valine@ext + Sodium@cyto, no gene assigned.
- L_Valine [outside the cell] + L_Cysteine [cytosol] + Sodium [outside the cell] <=> L_Valine [cytosol] + L_Cysteine [outside the cell] + Sodium [cytosol]. L_Valine@ext + L_Cysteine@cyto + Sodium@ext <=> L_Valine@cyto + L_Cysteine@ext + Sodium@cyto, no gene assigned.
- L_Threonine [outside the cell] + L_Cysteine [cytosol] <=> L_Threonine [cytosol] + L_Cysteine [outside the cell]. L_Threonine@ext + L_Cysteine@cyto <=> L_Threonine@cyto + L_Cysteine@ext, no gene assigned.
- L_Cysteine [outside the cell] + L_Threonine [cytosol] <=> L_Cysteine [cytosol] + L_Threonine [outside the cell]. L_Cysteine@ext + L_Threonine@cyto <=> L_Cysteine@cyto + L_Threonine@ext, no gene assigned.
- L_Threonine [outside the cell] + L_Cysteine [cytosol] <=> L_Threonine [cytosol] + L_Cysteine [outside the cell]. L_Threonine@ext + L_Cysteine@cyto <=> L_Threonine@cyto + L_Cysteine@ext, no gene assigned.